Lipopolysaccharide biosynthesis in Pseudomonas putida S12
Subsystem of AGORA2 Pseudomonas putida S12, a genome-scale metabolic model of Pseudomonas putida S12, version 2.01. It holds 30 reactions and 20 genes.
Reactions are grouped by the subsystem they have in other AGORA2 strains.

1. 3-deoxy-D-manno-octulosonic-acid 8-phosphate synthease, reversible, EC 2.5.1.55
   D-Arabinose 5-phosphate + H2O + Phosphoenolpyruvate ⇌ 3-Deoxy-D-manno-octulosonate 8-phosphate + phosphate  (cytoplasm)
   Genes: RPPX_RS16475 or RPPX_RS15490

2. 3-deoxy-manno-octulosonate-8-phosphatase, EC 3.1.3.45
   H2O + 3-Deoxy-D-manno-octulosonate 8-phosphate → 3-Deoxy-D-manno-2-octulosonate + phosphate  (cytoplasm)
   Genes: RPPX_RS04335

3. 3-deoxy-manno-octulosonate cytidylyltransferase, EC 2.7.7.38
   CTP + 3-Deoxy-D-manno-2-octulosonate → CMP-3-deoxy-D-manno-octulosonate + Diphosphate  (cytoplasm)
   Genes: RPPX_RS16980 or RPPX_RS29725

4. 3-deoxy-D-manno-octulosonic acid transferase, EC 2.4.99.13
   CMP-3-deoxy-D-manno-octulosonate + KDO-lipid IV(A) ⇌ CMP + H+ + KDO(2)-lipid IV(A)  (cytoplasm)

5. Endotoxin Synthesis (lauroyl transferase), EC 2.3.1.-
   Dodecanoyl-ACP (n-C12:0ACP) + KDO(2)-lipid IV(A) → acyl carrier protein + KDO(2)-lipid IV(A) with laurate  (cytoplasm)
   Genes: RPPX_RS09065 or RPPX_RS16105

6. Endotoxin Synthesis (myristoyl transferase), EC 2.3.1.-
   KDO(2)-lipid IV(A) with laurate + Myristoyl-ACP (n-C14:0ACP) → acyl carrier protein + KDO(2)-lipid (A)  (cytoplasm)

7. heptosyltransferase I (LPS core synthesis), EC 2.4.1.-
   ADP-L-glycero-D-manno-heptose + KDO(2)-lipid (A) → ADP + H+ + heptosyl-kdo2-lipidA  (cytoplasm)
   Genes: RPPX_RS07560

8. heptosyltransferase II (LPS core synthesis), EC 2.4.1.-
   ADP-L-glycero-D-manno-heptose + heptosyl-kdo2-lipidA → ADP + H+ + heptosyl-heptosyl-kdo2-lipidA  (cytoplasm)
   Genes: RPPX_RS07565

9. LPS heptose kinase I (LPS core synthesis), EC 2.7.1.166
   ATP + heptosyl-heptosyl-kdo2-lipidA → ADP + H+ + phospho-heptosyl-heptosyl-kdo2-lipidA  (cytoplasm)
   Genes: RPPX_RS07550

10. heptosyltransferase III (LPS core synthesis), EC 2.4.1.-
   ADP-L-glycero-D-manno-heptose + phospho-heptosyl-heptosyl-kdo2-lipidA → ADP + H+ + heptosyl-phospho-heptosyl-heptosyl-kdo2-lipidA  (cytoplasm)

11. LPS heptose kinase II (LPS core synthesis), EC 2.7.1.167
   ATP + heptosyl-phospho-heptosyl-heptosyl-kdo2-lipidA → ADP + H+ + phospho-heptosyl-phospho-heptosyl-heptosyl-kdo2-lipidA  (cytoplasm)

12. 3-deoxy-D-manno-octulosonic acid transferase III (LPS core biosynthesis), EC 2.4.99.12
   CMP-3-deoxy-D-manno-octulosonate + phospho-heptosyl-phospho-heptosyl-heptosyl-kdo2-lipidA → CMP + H+ + kdo-phospho-heptosyl-phospho-heptosyl-heptosyl-kdo2-lipidA  (cytoplasm)
   Genes: RPPX_RS23085

13. rhamnosyltransferase I (LPS core biosynthesis), EC 2.4.1.-
   dTDP-L-rhamnose + kdo-phospho-heptosyl-phospho-heptosyl-heptosyl-kdo2-lipidA → dTDP + H+ + inner core oligosaccharide lipid A (E coli)  (cytoplasm)

14. glucosyltransferase I (LPS core synthesis), EC 2.4.1.-
   inner core oligosaccharide lipid A (E coli) + UDPglucose → glucosyl-inner core oligosaccharide lipid A + H+ + UDP  (cytoplasm)
   Genes: RPPX_RS07555

15. galactosyltransferase I (LPS core synthesis), EC 2.4.1.-
   glucosyl-inner core oligosaccharide lipid A + UDPglucose → galactosyl-glucosyl-inner core oligosaccharide lipid A + H+ + UDP  (cytoplasm)

16. glucosyltransferase II (LPS core synthesis), EC 2.4.1.-
   galactosyl-glucosyl-inner core oligosaccharide lipid A + UDPglucose → glucosyl-galactosyl-glucosyl-inner core oligosaccharide lipid A + H+ + UDP  (cytoplasm)

17. glucosyltransferase III (LPS core synthesis), EC 2.4.1.-
   glucosyl-galactosyl-glucosyl-inner core oligosaccharide lipid A + UDPglucose → glucosyl-glucosyl-galactosyl-glucosyl-inner core oligosaccharide lipid A + H+ + UDP  (cytoplasm)

18. heptosyltransferase IV (LPS core synthesis), EC 2.4.1.56
   ADP-L-glycero-D-manno-heptose + glucosyl-glucosyl-galactosyl-glucosyl-inner core oligosaccharide lipid A → ADP + core oligosaccharide lipid A + H+  (cytoplasm)

19. 3-deoxy-D-manno-octulosonic acid transferase, EC 2.4.99.12
   CMP-3-deoxy-D-manno-octulosonate + 2,3,23-Tetrakis(beta-hydroxymyristoyl)-D-glucosaminyl-1,6-beta-D-glucosamine 1,4-bisphosphate → CMP + H+ + KDO-lipid IV(A)  (cytoplasm)

20. sedoheptulose 7-phosphate isomerase (reversible), EC 5.3.1.-
   Sedoheptulose 7-phosphate ⇌ D-Glycero-D-manno-heptose 7-phosphate  (cytoplasm)

21. D-glycero-D-manno-heptose 7-phosphate kinase, EC 2.7.1.167, 2.7.7.70
   ATP + D-Glycero-D-manno-heptose 7-phosphate → ADP + D-Glycero-D-manno-heptose 1,7-bisphosphate + H+  (cytoplasm)

22. D-glycero-D-manno-heptose 1,7-bisphosphate phosphatase, EC 3.1.3.82, 3.1.3.83
   D-Glycero-D-manno-heptose 1,7-bisphosphate + H2O → D-Glycero-D-manno-heptose 1-phosphate + phosphate  (cytoplasm)
   Genes: RPPX_RS09085

23. D-glycero-D-manno-hepose 1-phosphate adenyltransferase, EC 2.7.1.167, 2.7.7.70
   ATP + D-Glycero-D-manno-heptose 1-phosphate + H+ → ADP-D-glycero-D-manno-heptose + Diphosphate  (cytoplasm)

24. ADP-D-glycero-D-manno-heptose epimerase, EC 5.1.3.20
   ADP-D-glycero-D-manno-heptose → ADP-L-glycero-D-manno-heptose  (cytoplasm)

25. dTDP-4-dehydrorhamnose reductase, reversible, EC 1.1.1.133
   dTDP-4-dehydro-6-deoxy-L-mannose(2-) + H+ + NADPH ⇌ dTDP-L-rhamnose + NADP+  (cytoplasm)
   Genes: RPPX_RS06710 or RPPX_RS16395

26. UDP-3-O-acetylglucosamine deacetylase, EC 3.5.1.108
   H2O + UDP-3-O-(3-hydroxytetradecanoyl)-N-acetylglucosamine → Acetate + UDP-3-O-(3-hydroxytetradecanoyl)-D-glucosamine  (cytoplasm)
   Genes: RPPX_RS14425

27. UDP-3-O-(3-hydroxymyristoyl)glucosamine acyltransferase, EC 2.3.1.191
   (R)-3-Hydroxytetradecanoyl-[acyl-carrier protein] + UDP-3-O-(3-hydroxytetradecanoyl)-D-glucosamine → acyl carrier protein + H+ + UDP-2,3-bis(3-hydroxytetradecanoyl)glucosamine  (cytoplasm)
   Genes: RPPX_RS15445

28. Lipid A disaccaride synthase, EC 2.4.1.182
   2,3-Bis(3-hydroxytetradecanoyl)-beta-D-glucosaminyl 1-phosphate + UDP-2,3-bis(3-hydroxytetradecanoyl)glucosamine → H+ + Lipid A Disaccharide + UDP  (cytoplasm)
   Genes: RPPX_RS15460

29. Tetraacyldisaccharide 4kinase, EC 2.7.1.130
   ATP + Lipid A Disaccharide → ADP + H+ + 2,3,23-Tetrakis(beta-hydroxymyristoyl)-D-glucosaminyl-1,6-beta-D-glucosamine 1,4-bisphosphate  (cytoplasm)
   Genes: RPPX_RS16970

30. UDP-sugar hydrolase, EC 3.6.1.45
   H2O + UDP-2,3-bis(3-hydroxytetradecanoyl)glucosamine → 2 H+ + 2,3-Bis(3-hydroxytetradecanoyl)-beta-D-glucosaminyl 1-phosphate + UMP  (cytoplasm)
   Genes: RPPX_RS23710

Genes: RPPX_RS09065, RPPX_RS16105, RPPX_RS07555, RPPX_RS09085, RPPX_RS07550, RPPX_RS07560, RPPX_RS07565, RPPX_RS16980, RPPX_RS29725, RPPX_RS04335, RPPX_RS16475, RPPX_RS15490, RPPX_RS15460, RPPX_RS23085, RPPX_RS06710, RPPX_RS16395, RPPX_RS16970, RPPX_RS15445, RPPX_RS14425, RPPX_RS23710